Alcanivorax-pacificus (paromita98/RECONSTRUCTION-OF-GENOME-SCALE-METABOLIC-MODEL): progesterone biosynthesis
Organism: Isoalcanivorax pacificus
18 reactions.

reaction | equation | compartment | EC | gene rule | PMID
rxn01337_c0: 3beta-Hydroxyandrost-5-en-17-one:NAD+ 3-oxidoreductase/delta5-delta-4 isomerase | NAD + DHA ⇌ H+ + NADH + Androstenedione | cytosol | 5.3.3.1 | - | -
rxn01339_c0: 3beta-Hydroxyandrost-5-en-17-one:NADP+ 3-oxidoreductase | NADP + DHA ⇌ H+ + NADPH + Androstenedione | cytosol | 5.3.3.1 | - | -
rxn01586_c0: Pregnenolone:NAD+ 3-oxidoreductase | NAD + Pregnenolone ⇌ H+ + NADH + Progesterone | cytosol | 5.3.3.1 | - | -
rxn01587_c0: Pregnenolone:NADP+ 3-oxidoreductase | NADP + Pregnenolone ⇌ H+ + NADPH + Progesterone | cytosol | 5.3.3.1 | - | -
rxn01809_c0: Testosterone delta5-delat4-isomerase | H+ + NADH + Testosterone ⇌ NAD + Androstenediol | cytosol | 5.3.3.1 | - | -
rxn01810_c0: Testosterone delta5-delat4-isomerase | H+ + NADPH + Testosterone ⇌ NADP + Androstenediol | cytosol | 5.3.3.1 | - | -
rxn01914_c0: 3-Oxo-delta5-steroid delta5-delat4-isomerase | 3-Oxo-delta5-steroid ⇌ 3-Oxo-delta4-steroid | cytosol | 5.3.3.1 | - | -
rxn02038_c0: Cortisol delta5-delat4-isomerase | H+ + NADH + Cortisol ⇌ NAD + 11beta,17alpha,21-Trihydroxypregnenolone | cytosol | 5.3.3.1 | - | -
rxn02040_c0: Cortisol delta5-delat4-isomerase | H+ + NADPH + Cortisol ⇌ NADP + 11beta,17alpha,21-Trihydroxypregnenolone | cytosol | 5.3.3.1 | - | -
rxn02385_c0: 17alpha-Hydroxypregnenolone:NAD+ 3-oxidoreductase | NAD + 17alpha-Hydroxypregnenolone ⇌ H+ + NADH + 17alpha-Hydroxyprogesterone | cytosol | 5.3.3.1 | - | -
rxn02386_c0: 17alpha-Hydroxypregnenolone:NADP+ 3-oxidoreductase | NADP + 17alpha-Hydroxypregnenolone ⇌ H+ + NADPH + 17alpha-Hydroxyprogesterone | cytosol | 5.3.3.1 | - | -
rxn02905_c0: 21-Hydroxypregnenolone:NAD+ 3-oxidoreductase | NAD + 21-Hydroxypregnenolone ⇌ H+ + NADH + DOC | cytosol | 5.3.3.1 | - | -
rxn02906_c0: 21-Hydroxypregnenolone:NADP+ 3-oxidoreductase | NADP + 21-Hydroxypregnenolone ⇌ H+ + NADPH + DOC | cytosol | 5.3.3.1 | - | -
rxn03198_c0: 16alpha-Hydroxyandrost-4-ene-3,17-dione delta5-delat4-isomerase | H+ + NADH + 4-Androsten-16alpha-ol-3,17-dione ⇌ NAD + 16alpha-Hydroxydehydroepiandrosterone | cytosol | 5.3.3.1 | - | -
rxn03199_c0: 16alpha-Hydroxyandrost-4-ene-3,17-dione delta5-delat4-isomerase | H+ + NADPH + 4-Androsten-16alpha-ol-3,17-dione ⇌ NADP + 16alpha-Hydroxydehydroepiandrosterone | cytosol | 5.3.3.1 | - | -
rxn03317_c0: 11-Deoxycortisol delta5-delat4-isomerase | H+ + NADH + Cortodoxone ⇌ NAD + 17alpha,21-Dihydroxypregnenolone | cytosol | 5.3.3.1 | - | -
rxn03319_c0: 11-Deoxycortisol delta5-delat4-isomerase | H+ + NADPH + Cortodoxone ⇌ NADP + 17alpha,21-Dihydroxypregnenolone | cytosol | 5.3.3.1 | - | -
rxn07271_c0: Delta5-3-ketosteroid isomerase | Campesterol ⇌ Campest-4-en-3beta-ol | cytosol | 5.3.3.1 | - | -